A KEGG organism pathway
Organism: Natrarchaeobaculum sulfurireducens AArc1 (Prokaryotes > Archaea > Methanobacteriota > Natrarchaeobaculum)
Projected from a reference pathway through KEGG orthologs, so not all of it need apply to this organism.

Reaction sequence 1
1. L-Aspartate => 4-Phospho-L-aspartate. ATP + L-Aspartate <=> ADP + 4-Phospho-L-aspartate (R00480, EC 2.7.2.4). Catalysed by aspartate kinase: AArc1_0006.
2. 4-Phospho-L-aspartate => L-Aspartate 4-semialdehyde. L-Aspartate 4-semialdehyde + Orthophosphate + NADP+ <=> 4-Phospho-L-aspartate + NADPH + H+ (R02291, EC 1.2.1.11). Catalysed by aspartate-semialdehyde dehydrogenase: AArc1_1727.
3. L-Aspartate 4-semialdehyde <=> L-Homoserine. L-Homoserine + NAD+ <=> L-Aspartate 4-semialdehyde + NADH + H+ (R01773, EC 1.1.1.3). Catalysed by homoserine dehydrogenase: AArc1_1902. Alternatively: L-Homoserine + NADP+ <=> L-Aspartate 4-semialdehyde + NADPH + H+ (R01775, EC 1.1.1.3). Catalysed by homoserine dehydrogenase: AArc1_1902.
4. L-Homoserine => O-Phospho-L-homoserine. ATP + L-Homoserine <=> ADP + O-Phospho-L-homoserine (R01771, EC 2.7.1.39). Catalysed by homoserine kinase: AArc1_0702.
5. O-Phospho-L-homoserine => L-Threonine. O-Phospho-L-homoserine + H2O <=> L-Threonine + Orthophosphate (R01466, EC 4.2.3.1). Catalysed by threonine synthase: AArc1_0411, AArc1_0545, AArc1_0976, AArc1_3504.

Reaction sequence 2
1. Glycine + Lipoylprotein <=> [Protein]-S8-aminomethyldihydrolipoyllysine + CO2 (R03425, EC 1.4.4.2). Catalysed by glycine cleavage system P protein (glycine dehydrogenase) subunit 1: AArc1_1270; glycine cleavage system P protein (glycine dehydrogenase) subunit 2: AArc1_1271.
2. [Protein]-S8-aminomethyldihydrolipoyllysine + Tetrahydrofolate <=> Dihydrolipoylprotein + 5,10-Methylenetetrahydrofolate + Ammonia (R04125, EC 2.1.2.10). Catalysed by glycine cleavage system T protein (aminomethyltransferase): AArc1_0409, AArc1_1259.
3. Dihydrolipoylprotein => Lipoylprotein. Dihydrolipoylprotein + NAD+ <=> Lipoylprotein + NADH + H+ (R03815, EC 1.8.1.4). Catalysed by dihydrolipoyl dehydrogenase: AArc1_3381.
4. From the substrate of step 2: Glycine + Tetrahydrofolate => Ammonia + 5,10-Methylenetetrahydrofolate. Glycine + Tetrahydrofolate + NAD+ <=> 5,10-Methylenetetrahydrofolate + Ammonia + CO2 + NADH + H+ (R01221, EC 1.4.1.27). Catalysed by glycine cleavage system P protein (glycine dehydrogenase) subunit 1: AArc1_1270; glycine cleavage system P protein (glycine dehydrogenase) subunit 2: AArc1_1271; dihydrolipoyl dehydrogenase: AArc1_3381; glycine cleavage system T protein (aminomethyltransferase): AArc1_0409, AArc1_1259; glycine cleavage system H protein: AArc1_1258.

Reaction sequence 3 (genes listed for only part of it)
1. Betaine => N,N-Dimethylglycine. Reaction R13016. No gene is listed for this step.
2. N,N-Dimethylglycine => Sarcosine. Reaction R01564 or R01565 or R13028. No gene is listed for this step.
3. Sarcosine => Glycine. Sarcosine + H2O + Oxygen <=> Glycine + Formaldehyde + Hydrogen peroxide (R00610, EC 1.5.3.1). Catalysed by sarcosine oxidase: AArc1_0765.
4. Glycine <=> L-Serine. 5,10-Methylenetetrahydrofolate + Glycine + H2O <=> Tetrahydrofolate + L-Serine (R00945, EC 2.1.2.1). Catalysed by glycine hydroxymethyltransferase: AArc1_1968.
5. L-Serine => Pyruvate. L-Serine <=> Pyruvate + Ammonia (R00220, EC 4.3.1.19). Catalysed by threonine dehydratase: AArc1_0493, AArc1_0757.

Reaction sequence 4 (genes listed for only part of it)
1. 3-Phospho-D-glycerate <=> 3-Phosphonooxypyruvate. 3-Phospho-D-glycerate + NAD+ <=> 3-Phosphonooxypyruvate + NADH + H+ (R01513, EC 1.1.1.95). Catalysed by D-3-phosphoglycerate dehydrogenase / 2-oxoglutarate reductase: AArc1_0379.
2. 3-Phosphonooxypyruvate <=> O-Phospho-L-serine. Reaction R04173. No gene is listed for this step.
3. O-Phospho-L-serine => L-Serine. O-Phospho-L-serine + H2O <=> L-Serine + Orthophosphate (R00582, EC 3.1.3.3). Catalysed by phosphoserine phosphatase: AArc1_0349.

Further reactions
- L-Aspartate 4-semialdehyde => L-2,4-Diaminobutanoate. L-Glutamate + L-Aspartate 4-semialdehyde <=> 2-Oxoglutarate + L-2,4-Diaminobutanoate (R06977, EC 2.6.1.76). Catalysed by diaminobutyrate-2-oxoglutarate transaminase: AArc1_0813.
- Ectoine => N(alpha)-Acetyl-L-2,4-diaminobutyrate. Ectoine + H2O <=> N(alpha)-Acetyl-L-2,4-diaminobutyrate (R09800, EC 3.5.4.44). Catalysed by ectoine hydrolase: AArc1_0822.
- L-Cystathionine <=> L-Cysteine. L-Cystathionine + H2O <=> L-Cysteine + Ammonia + 2-Oxobutanoate (R01001, EC 4.4.1.1). Catalysed by cystathionine gamma-lyase: AArc1_1018.
- 5-Hydroxyectoine <=> (2S,3S)-2-Acetamido-3-hydroxy-4-aminobutyrate. 5-Hydroxyectoine + H2O <=> (2S,3S)-2-Acetamido-3-hydroxy-4-aminobutyrate (R13638, EC 3.5.4.44). Catalysed by ectoine hydrolase: AArc1_0822.
- L-Threonine <=> Glycine. L-Threonine <=> Glycine + Acetaldehyde (R00751, EC 4.1.2.48). Catalysed by threonine aldolase: AArc1_3486.
- Aminoacetone => Methylglyoxal. Aminoacetone + H2O + Oxygen <=> Methylglyoxal + Ammonia + Hydrogen peroxide (R02529, EC 1.4.3.4). Catalysed by monoamine oxidase: AArc1_2603.
- Glycine <=> Glyoxylate. Glycine + 2-Oxoglutarate <=> Glyoxylate + L-Glutamate (R00372, EC 2.6.1.44). Catalysed by alanine-glyoxylate transaminase / serine-glyoxylate transaminase / serine-pyruvate transaminase: AArc1_1740.
- Glycine <=> L-Allothreonine. L-Allothreonine <=> Glycine + Acetaldehyde (R06171, EC 4.1.2.48). Catalysed by threonine aldolase: AArc1_3486.
- L-Threonine => 2-Oxobutanoate. L-Threonine <=> 2-Oxobutanoate + Ammonia (R00996, EC 4.3.1.19). Catalysed by threonine dehydratase: AArc1_0493, AArc1_0757.
- L-Serine <=> Hydroxypyruvate. L-Serine + Pyruvate <=> Hydroxypyruvate + L-Alanine (R00585, EC 2.6.1.51). Catalysed by alanine-glyoxylate transaminase / serine-glyoxylate transaminase / serine-pyruvate transaminase: AArc1_1740.
- L-Serine <=> Glycine. L-Serine + Glyoxylate <=> Hydroxypyruvate + Glycine (R00588, EC 2.6.1.45). Catalysed by alanine-glyoxylate transaminase / serine-glyoxylate transaminase / serine-pyruvate transaminase: AArc1_1740.
- L-Serine => L-Tryptophan. L-Serine + Indoleglycerol phosphate <=> L-Tryptophan + D-Glyceraldehyde 3-phosphate + H2O (R02722, EC 4.2.1.20). Catalysed by tryptophan synthase alpha chain: AArc1_2142; tryptophan synthase beta chain: AArc1_2143.
- D-Glycerate => 2-Phospho-D-glycerate. D-Glycerate + ATP <=> 2-Phospho-D-glycerate + ADP (R08572, EC 2.7.1.165). Catalysed by glycerate 2-kinase: AArc1_0985.
- 2-Phospho-D-glycerate <=> 3-Phospho-D-glycerate (R01518, EC 5.4.2.12). Catalysed by 2,3-bisphosphoglycerate-independent phosphoglycerate mutase: AArc1_3140.

Name of this pathway: Glycine, serine and threonine metabolism - Natrarchaeobaculum sulfurireducens AArc1
KEGG pathway nan00260
Class: Metabolism > Amino acid metabolism

Modules complete in this genome
- Threonine biosynthesis, aspartate => homoserine => threonine (M00018)
- Glycine cleavage system (M00621)
